One subsystem of KBase model GCF_000011385.1, a genome-scale metabolic model of Gloeobacter violaceus PCC 7421: 4 reactions and 6 genes.
The model file names no subsystems; reactions are grouped by the subsystem or pathway that their identifiers have in BiGG, VMH, KEGG or MetaCyc, so a group may be only a fragment of its pathway.

reaction | equation | compartment | EC | gene rule | PMID
glycerol:NAD+ 2-oxidoreductase | NAD + Glycerol <=> NADH + H+ + Glycerone | cytosol | 1.1.1.6 | gll1456 | -
ATP:glycerol 3-phosphotransferase | ATP + Glycerol <=> ADP + H+ + Glycerol-3-phosphate | cytosol | 2.7.1.30 | gvip242 | -
Glycerol:NAD+ oxidoreductase | NAD + Glycerol <=> NADH + H+ + D-Glyceraldehyde | cytosol | 1.1.1.-, 1.1.1.1, 1.1.1.21 | gll4111 and gll2836 and gll3017 | -
D-Glyceraldehyde:NAD+ oxidoreductase | H2O + NAD + D-Glyceraldehyde => NADH + 2 H+ + Glycerate | cytosol | 1.2.1.3 | gll1504 | -

Genes: gll1456, gvip242, gll4111, gll2836, gll3017, gll1504

Subsystem: Glycerolipid metabolism